4-oxopentanoate degradation in an organism or community that the file does not name
Subsystem of C_difficile_630 (cumbof/muODE), a genome-scale metabolic model of an organism or community that the file does not name. It holds 30 reactions and 5 genes.

- CoA + 3-Oxoadipyl-CoA -> Acetyl-CoA + Succinyl-CoA in the cytosol. Succinyl-CoA:acetyl-CoA C-acyltransferase (EC 2.3.1.16, 2.3.1.9), encoded by NC_009089_1_1085 or NC_009089_1_2769. KEGG R00829; MetaNetX MNXR94967.
- 2 Acetyl-CoA <-> CoA + Acetoacetyl-CoA in the cytosol. Acetyl-CoA:acetyl-CoA C-acetyltransferase (EC 2.3.1.16, 2.3.1.9), encoded by NC_009089_1_1085 or NC_009089_1_2769. KEGG R00238; MetaNetX MNXR95194.
- H+ + NADPH + Acetoacetyl-CoA -> NADP + (R)-3-Hydroxybutanoyl-CoA in the cytosol. (R)-3-Hydroxybutanoyl-CoA:NADP+ oxidoreductase (EC 1.1.1.36), encoded by NC_009089_1_1214 or NC_009089_1_2671. KEGG R01977; MetaNetX MNXR107256.
- 2 H+ + NADPH + Acetoacetyl-CoA -> NADP + 3-Hydroxybutanoyl-CoA in the cytosol. (S)-3-Hydroxybutanoyl-CoA:NADP+ oxidoreductase (EC 1.1.1.157), encoded by NC_009089_1_1084 or NC_009089_1_1214 or NC_009089_1_2671. KEGG R05576; MetaNetX MNXR109694.
- NAD + M_3_Hydroxybutyryl_CoA <-> 2 H+ + NADH + Acetoacetyl-CoA in the cytosol. 3_Hydroxybutyryl_CoA_reductase (EC 1.1.1.36), encoded by NC_009089_1_1214 or NC_009089_1_2671.
- Acetyl-CoA + Propionyl-CoA <-> CoA + 2-Methylacetoacetyl-CoA in the cytosol. acetyl-CoA:propanoyl-CoA 2-C-acetyltransferase (EC 2.3.1.16, 2.3.1.9), encoded by NC_009089_1_1085 or NC_009089_1_2769. KEGG R00927; MetaNetX MNXR95195.
- Acetyl-CoA + Butyryl-CoA <-> CoA + 3-Oxohexanoyl-CoA in the cytosol. butanoyl-CoA:acetyl-CoA C-butanoyltransferase (EC 2.3.1.16, 2.3.1.9), encoded by NC_009089_1_1085 or NC_009089_1_2769. KEGG R01177; MetaNetX MNXR95196.
- H+ + NADPH + 3-Oxohexanoyl-CoA <-> NADP + (R)-Hydroxyhexanoyl-CoA in the cytosol. (3R)-3-Hydroxyacyl-CoA:NADP+ oxidoreductase (EC 1.1.1.36), encoded by NC_009089_1_1214 or NC_009089_1_2671.
- Acetyl-CoA + Octanoyl-CoA <-> CoA + 3-Oxodecanoyl-CoA in the cytosol. Octanoyl-CoA:acetyl-CoA C-acyltransferase (EC 2.3.1.16, 2.3.1.9), encoded by NC_009089_1_1085 or NC_009089_1_2769. KEGG R03778; MetaNetX MNXR95198.
- H+ + NADPH + 3-Oxodecanoyl-CoA <-> NADP + (R)-Hydroxydecanoyl-CoA in the cytosol. (3R)-3-Hydroxyacyl-CoA:NADP+ oxidoreductase (EC 1.1.1.36), encoded by NC_009089_1_1214 or NC_009089_1_2671.
- Acetyl-CoA + Myristoyl-CoA <-> CoA + 3-Oxopalmitoyl-CoA in the cytosol. myristoyl-CoA:acetylCoA C-myristoyltransferase (EC 2.3.1.16, 2.3.1.9), encoded by NC_009089_1_1085 or NC_009089_1_2769. KEGG R03991; MetaNetX MNXR95203.
- Acetyl-CoA + Decanoyl-CoA <-> CoA + 3-Oxododecanoyl-CoA in the cytosol. Decanoyl-CoA:acetyl-CoA C-acyltransferase (EC 2.3.1.16, 2.3.1.9), encoded by NC_009089_1_1085 or NC_009089_1_2769. KEGG R04742; MetaNetX MNXR95200.
- H+ + NADPH + 3-Oxododecanoyl-CoA <-> NADP + (R)-3-Hydroxydodecanoyl-CoA in the cytosol. (R)-Hydroxyacyl-CoA:NADP oxidoreductase (EC 1.1.1.36), encoded by NC_009089_1_1214 or NC_009089_1_2671.
- Acetyl-CoA + Hexanoyl-CoA <-> CoA + 3-Oxooctanoyl-CoA in the cytosol. Hexanoyl-CoA:acetyl-CoA C-acyltransferase (EC 2.3.1.16, 2.3.1.9), encoded by NC_009089_1_1085 or NC_009089_1_2769. KEGG R04747; MetaNetX MNXR109092.
- H+ + NADPH + 3-Oxooctanoyl-CoA <-> NADP + (R)-Hydroxyoctanoyl-CoA in the cytosol. (3R)-3-Hydroxyacyl-CoA:NADP+ oxidoreductase (EC 1.1.1.36), encoded by NC_009089_1_1214 or NC_009089_1_2671.
- CoA + Benzoyl acetyl-CoA <-> H+ + Acetyl-CoA + Benzoyl-CoA in the cytosol. rxn03796 (EC 2.3.1.16, 2.3.1.9), encoded by NC_009089_1_1085 or NC_009089_1_2769. KEGG R05506; MetaNetX MNXR109642.
- Acetyl-CoA + Acyl-CoA <-> CoA + 3-Oxoacyl-CoA in the cytosol. Acyl-CoA:acetyl-CoA C-acyltransferase (EC 2.3.1.16, 2.3.1.9), encoded by NC_009089_1_1085 or NC_009089_1_2769. KEGG R00391; MetaNetX MNXR100928.
- NADP + (R)-3-Hydroxyacyl-CoA <-> H+ + NADPH + 3-Oxoacyl-CoA in the cytosol. (3R)-3-Hydroxyacyl-CoA:NADP+ oxidoreductase (EC 1.1.1.36), no gene assigned. KEGG R01779; MetaNetX MNXR107165.
- Acetyl-CoA + Lauroyl-CoA <-> CoA + 3-Oxotetradecanoyl-CoA in the cytosol. Lauroyl-CoA:acetyl-CoA C-acyltransferase (EC 2.3.1.16, 2.3.1.9), encoded by NC_009089_1_1085 or NC_009089_1_2769. KEGG R03858; MetaNetX MNXR95201.
- H+ + NADPH + 3-Oxotetradecanoyl-CoA <-> NADP + (R)-3-hydroxytetradecanoyl-coa in the cytosol. (3R)-3-Hydroxyacyl-CoA:NADP+ oxidoreductase (EC 1.1.1.36), encoded by NC_009089_1_1214 or NC_009089_1_2671.
- Acetyl-CoA + OPC6-CoA <-> CoA + 3-Oxo-OPC8-CoA in the cytosol. rxn07681 (EC 2.3.1.16, 2.3.1.9), encoded by NC_009089_1_1085 or NC_009089_1_2769. KEGG R07891; MetaNetX MNXR111474.
- Acetyl-CoA + OPC4-CoA <-> CoA + 3-Oxo-OPC6-CoA in the cytosol. rxn07685 (EC 2.3.1.16, 2.3.1.9), encoded by NC_009089_1_1085 or NC_009089_1_2769. KEGG R07895; MetaNetX MNXR111478.
- Acetyl-CoA + (+)-7-Isojasmonic acid CoA <-> CoA + 3-Oxo-OPC4-CoA in the cytosol. rxn07689 (EC 2.3.1.16, 2.3.1.9), encoded by NC_009089_1_1085 or NC_009089_1_2769. KEGG R07899; MetaNetX MNXR111482.
- Acetyl-CoA + (4Z,7Z,10Z,13Z,16Z,19Z)-Docosahexaenoyl-CoA <-> CoA + (6Z,9Z,12Z,15Z,18Z,21Z)-3-Oxotetracosahexa-6,9,12,15,18,21-enoyl-CoA in the cytosol. rxn07727 (EC 2.3.1.16, 2.3.1.9), encoded by NC_009089_1_1085 or NC_009089_1_2769. KEGG R07937; MetaNetX MNXR111520.
- Acetyl-CoA + (4Z,7Z,10Z,13Z,16Z)-Docosapentaenoyl-CoA <-> CoA + (6Z,9Z,12Z,15Z,18Z)-3-Oxotetracosapenta-6,9,12,15,18-enoyl-CoA in the cytosol. rxn07743 (EC 2.3.1.16, 2.3.1.9), encoded by NC_009089_1_1085 or NC_009089_1_2769. KEGG R07953; MetaNetX MNXR111536.
- CoA + 7-Methyl-3-oxo-6-octenoyl-CoA <-> Acetyl-CoA + 5-Methylhex-4-enoyl-CoA in the cytosol. 7-methyl-3-oxo-6-octenoyl-CoA:acetyl-CoA C-acyltransferase (EC 2.3.1.16, 2.3.1.9), encoded by NC_009089_1_1085 or NC_009089_1_2769. KEGG R08091; MetaNetX MNXR111670.
- CoA + 5-Methyl-3-oxo-4-hexenoyl-CoA <-> H+ + Acetyl-CoA + Dimethylacryloyl-CoA in the cytosol. 3-methylcrotonyl-CoA:acetyl-CoA C-acyltransferase (EC 2.3.1.16, 2.3.1.9), encoded by NC_009089_1_1085 or NC_009089_1_2769. KEGG R08095; MetaNetX MNXR111674.
- ATP + CoA + Butyrate -> PPi + H+ + AMP + Butyryl-CoA in the cytosol. Butanoate:CoA ligase (AMP-forming) (EC 6.2.1.2, 6.2.1.3), no gene assigned. KEGG R01176; MetaNetX MNXR106852.
- CoA + 3alpha,7alpha-Dihydroxy-5beta-24-oxocholestanoyl-CoA -> Propionyl-CoA + Chenodeoxyglycocholoyl-CoA in the cytosol. acetyl-CoA C-acyltransferase, putative / 3-ketoacyl-CoA thiolase, putative (EC 2.3.1.16, 2.3.1.9), encoded by NC_009089_1_1085 or NC_009089_1_2769.
- CoA + 3-Oxostearoyl-CoA -> H+ + Acetyl-CoA + Palmitoyl-CoA in the cytosol. 3-ketoacyl-CoA thiolase (EC 2.3.1.16, 2.3.1.9), encoded by NC_009089_1_1085 or NC_009089_1_2769.

Genes: NC_009089_1_1085, NC_009089_1_2769, NC_009089_1_1214, NC_009089_1_2671, NC_009089_1_1084